Transport, Outer Membrane Porin in an organism or community that the file does not name
Subsystem of JX_bin_12_pep (JianfengLiu1/Biohydrogen_GEMs_iMeta), a genome-scale metabolic model of an organism or community that the file does not name. It holds 26 reactions and 1 gene.
The model file names no subsystems; reactions are grouped by the subsystem or pathway that their identifiers have in BiGG, VMH, KEGG or MetaCyc, so a group may be only a fragment of its pathway.

reaction | equation | compartment | EC | gene rule | PMID
CO2tex: CO2 transport via diffusion (extracellular to periplasm) | CO2 [extracellular space] <-> CO2 [periplasm] | several | - | none (spontaneous) | -
H2O2tex: Hydrogen peroxide transport via diffusion (external) | Hydrogen peroxide [extracellular space] <-> Hydrogen peroxide [periplasm] | several | - | none (spontaneous) | -
H2Otex: H2O transport via diffusion (extracellular to periplasm) | H2O [extracellular space] <-> H2O [periplasm] | several | - | none (spontaneous) | -
H2tex: Hydrogen transport via diffusion (extracellular to periplasm) | Hydrogen [extracellular space] <-> Hydrogen [periplasm] | several | - | JX_bin_12_GM001282 | -
MEOHtex: Methanol transport via diffusion (extracellular to periplasm) | Methanol [extracellular space] <-> Methanol [periplasm] | several | - | none (spontaneous) | -
NH4tex: Ammonia transport via diffusion (extracellular to periplasm) | Ammonium [extracellular space] <-> Ammonium [periplasm] | several | - | none (spontaneous) | -
O2tex: Oxygen transport via diffusion (extracellular to periplasm) | O2 [extracellular space] <-> O2 [periplasm] | several | - | none (spontaneous) | -
Boundary reactions, extracellular space, both ways: Agmatine; N-Acetyl-D-glucosamine(anhydrous)N-Acetylmuramic acid; L-Arginine; Cadmium; Co2+; Decanoate (n-C10:0); Formate; L-Glutamate; Glycine betaine; Hexanoate (n-C6:0); L-Leucine; D-Methionine; L-Methionine; Nitrate; Octanoate (n-C8:0); Phenylacetaldehyde; Putrescine; L-Threonine; L-Valine.